AGORA2 Staphylococcus aureus M0306: Naphthalene degradation
Organism: Staphylococcus aureus M0306
3 reactions and 1 gene.

- 4-Hydroxymethylsalicylate + 2 H+ + NADH + O2 => 4-Hydroxymethylcatechol + CO2 + H2O + NAD+ in the cytosol. salicylate,NADH:oxygen oxidoreductase (EC 1.14.13.1), encoded by UGQ_RS15395.
- 2 H+ + m-Cresotic acid + NADH + O2 => 4-Methylcatechol + CO2 + H2O + NAD+ in the cytosol. salicylate,NADH:oxygen oxidoreductase (EC 1.14.13.1), encoded by UGQ_RS15395.
- 3-Methylsalicylate + 2 H+ + NADH + O2 => 3-Methylcatechol + CO2 + H2O + NAD+ in the cytosol. salicylate,NADH:oxygen oxidoreductase (EC 1.14.13.1), encoded by UGQ_RS15395.